De Novo Triacylglycerol Biosynthesis TG(20:0/22:0/22:0) (SMP0067542, PW068552)

Organism: Mus musculus
Category: Metabolic
Propagated by homology from PW019851

Description:
A triglyceride (TG, triacylglycerol, TAG, or triacylglyceride) is an ester derived from glycerol and three fatty acids. Triglycerides are the main constituents of body fat in humans and other animals, as well as vegetable fat. They are also present in the blood to enable the bidirectional transference of adipose fat and blood glucose from the liver, and are a major component of human skin oils (Wikipedia). De novo biosynthesis of triglycerides is also known as the phosphatidic acid pathway, and it is mainly associated with the liver and adipose tissue. All membrane-localized enzymes are coloured dark green in the image. First, dihydroxyacetone phosphate (or glycerone phosphate) from glycolysis is used by the cytosolic enzyme glycerol-3-phosphate dehydrogenase [NAD(+)] to synthesize sn-glycerol 3-phosphate. Second, the mitochondrial outer membrane enzyme glycerol-3-phosphate acyltransferase esterifies an acyl-group to the sn-1 position of sn-glycerol 3-phosphate to form 1-acyl-sn-glycerol 3-phosphate (lysophosphatidic acid or LPA). The next three steps are localized to the endoplasmic reticulum membrane. The enzyme 1-acyl-sn-glycerol-3-phosphate acyltransferase converts LPA into phosphatidic acid (1,2-diacyl-sn-glycerol 3-phosphate) by esterifying an acyl-group to the sn-2 position of the glycerol backbone. Next, magnesium-dependent phosphatidate phosphatase catalyzes the conversion of phosphatidic acid into diacylglycerol. Last, the enzyme diacylglycerol O-acyltransferase synthesizes triacylglycerol from diacylglycerol and a fatty acyl-CoA.

Proteins:
Diacylglycerol O-acyltransferase 1 (Dgat1, Q9Z2A7); Glycerol-3-phosphate acyltransferase 1, mitochondrial (Gpam, Q61586); Phosphatidate phosphatase LPIN1 (Lpin1, Q91ZP3); 1-acyl-sn-glycerol-3-phosphate acyltransferase beta (Agpat2, Q8K3K7); Glycerol-3-phosphate dehydrogenase [NAD(+)], cytoplasmic (Gpd1, P13707)

Metabolites:
Coenzyme A; DG(20:0/22:0/0:0); Dihydroxyacetone phosphate; Docosanoyl-CoA; Eicosanoyl-CoA; Glycerol 3-phosphate; Hydrogen Ion; LPA(20:0/0:0); NAD; NADH; PA(20:0/22:0); Phosphate; TG(20:0/22:0/22:0); Water

Reactions and transport:
1. NADH + Dihydroxyacetone phosphate + Hydrogen Ion => NAD + Glycerol 3-phosphate; catalysed by Glycerol-3-phosphate dehydrogenase [NAD(+)], cytoplasmic (Gpd1)
2. Eicosanoyl-CoA + Glycerol 3-phosphate => Coenzyme A + LPA(20:0/0:0); catalysed by Glycerol-3-phosphate acyltransferase 1, mitochondrial (Gpam)
3. Transport: LPA(20:0/0:0) [Mitochondrial Outer Membrane] => LPA(20:0/0:0) [Endoplasmic Reticulum Membrane]
4. LPA(20:0/0:0) + Docosanoyl-CoA => Coenzyme A + PA(20:0/22:0); catalysed by 1-acyl-sn-glycerol-3-phosphate acyltransferase beta (Agpat2)
5. Water + PA(20:0/22:0) => Phosphate + DG(20:0/22:0/0:0); catalysed by Phosphatidate phosphatase LPIN1 (Lpin1)
6. Docosanoyl-CoA + DG(20:0/22:0/0:0) => Coenzyme A + TG(20:0/22:0/22:0); catalysed by Diacylglycerol O-acyltransferase 1 (Dgat1)

Linked pathways:
Glycolysis via Dihydroxyacetone phosphate

References:
PMID 8944226